Saccharomyces cerevisiae S288c (matthiaskoenig/cy3sbml), a genome-scale metabolic model of Saccharomyces cerevisiae S288C: subsystems with one or two reactions
The model file names no subsystems; reactions are grouped by the subsystem or pathway that their identifiers have in BiGG, VMH, KEGG or MetaCyc, so a group may be only a fragment of its pathway.

1. R N acetylglucosamine 6 phosphate - synthase, EC 2.3.1.4
   Acetyl-CoA + D-Glucosamine 6-phosphate <-> H+ + CoA + N-Acetyl-D-glucosamine 6-phosphate  (cytosol)
   Genes: GNA1
2. R phosphoacetylglucosamine - mutase, EC 5.4.2.3
   N-Acetyl-D-glucosamine 6-phosphate <-> N-Acetyl-D-glucosamine 1-phosphate  (cytosol)
   Genes: PCM1
Subsystem: Aminosugars metabolism

1. ARAB1D1, EC 1.1.1.116, 1.1.1.117
   NAD+ + D-Arabinose -> H+ + M D Arabinono 1 4 lactone - + NADH  (cytosol)
   Genes: ARA1
2. R D arabinose 1 - dehydrogenase-NADP, EC 1.1.1.117
   NADP+ + D-Arabinose -> NADPH + H+ + M D Arabinono 1 4 lactone -  (cytosol)
   Genes: ARA1
Subsystem: Arabinose Metabolism

1. R arabinose - reductase, EC 1.1.1.2, 1.1.1.21
   NADPH + H+ + L-Arabinose -> M L Arabinitol - + NADP+  (cytosol)
   Genes: GRE3
2. R xylitol dehydrogenase-D xyulose - forming, EC 1.1.1.14, 1.1.1.9
   NAD+ + M Xylitol - -> D-Xylulose + H+ + NADH  (cytosol)
   Genes: XYL2
Subsystem: Pentose and glucuronate interconversions

1. R L - asparaginase-extracellular, EC 3.5.1.1, 3.5.1.38, 3.5.5.4
   H2O + L-Asparagine -> Ammonium + L-Aspartate  (extracellular)
   Genes: ASP3-1 or ASP3-2 or ASP3-4 or ASP3-3
Subsystem: Asparagine metabolism

1. ATP maintenance requirement, EC 3.6.1.15, 3.6.1.3, 3.6.1.5
   H2O + ATP -> Phosphate + H+ + ADP  (cytosol)
Subsystem: Biomass and maintenance functions

1. R 2 aminoadipate - transaminase, EC 2.6.1.39
   L-Glutamate + M 2 Oxoadipate - <-> M L 2 Aminoadipate - + 2-Oxoglutarate  (cytosol)
Subsystem: Lysine metabolism

1. R phosphoribosylaminoimidazole - carboxylase, EC 4.1.1.21
   CO2 + 5-amino-1-(5-phospho-D-ribosyl)imidazole <-> 5-amino-1-(5-phospho-D-ribosyl)imidazole-4-carboxylate + H+  (cytosol)
   Genes: ADE2
Subsystem: IMP Biosynthesis

1. R C s24 sterol reductase-endoplamic - reticular, EC 1.3.1.71
   H+ + NADPH + M Ergosta 5 7 22 24-28-tetraen 3beta ol - -> M Ergosterol - + NADP+  (endoplasmic reticulum)
   Genes: ERG4
Subsystem: Steroid biosynthesis

1. catalase, EC 1.11.1.21, 1.11.1.6
   2 Hydrogen peroxide -> 2 H2O + O2  (cytosol)
   Genes: CTT1
Subsystem: ROS Detoxification

1. R carnitine O - acetyltransferase, EC 2.3.1.7
   Acetyl-CoA + L-Carnitine -> M O Acetylcarnitine - + CoA  (cytosol)
Subsystem: Carnitine shuttle

1. R CTP - synthase-NH3, EC 6.3.4.2
   UTP + ATP + Ammonium -> Phosphate + CTP + 2 H+ + ADP  (cytosol)
   Genes: URA7 or URA8
Subsystem: Nucleotide Metabolism

1. R dCMP - deaminase, EC 3.5.4.12
   H2O + H+ + dCMP <-> dUMP + Ammonium  (cytosol)
   Genes: DCD1
Subsystem: Pyrimidine metabolism

1. R formate - dehydrogenase, EC 1.2.1.2
   NAD+ + Formate -> CO2 + NADH  (cytosol)
   Genes: YPL276W or FDH2 [YPL275W] or FDH1
Subsystem: Methane metabolism

1. R L glutamate 5 semialdehyde - dehydratase-reversible-mitochondrial
   L-Glutamate 5-semialdehyde <-> 1-Pyrroline-5-carboxylate + H+ + H2O  (mitochondria)
2. R D1 pyrroline 5 carboxylate - dehydrogenase-mitochondrial, EC 1.5.1.12
   NADP+ + L-Glutamate 5-semialdehyde + H2O -> NADPH + 2 H+ + L-Glutamate  (mitochondria)
   Genes: PUT2
Subsystem: Proline Metabolism

1. R - Glucokinase, EC 2.7.1.2
   D-Glucose + ATP -> H+ + ADP + M beta D glucose 6 phosphate -  (cytosol)
   Genes: GLK1
2. Glycine cleavage complex  lipoamide   mitochondrial, EC 1.8.1, 1.8.1.4
   NAD+ + M Dihydrolipoamide - -> NADH + H+ + M Lipoamide -  (mitochondria)
   Genes: KGD1 and LPD1 and KGD2
Subsystem: GlycolysisGluconeogenesis

1. hydroxyacylglutathione hydrolase, EC 3.1.2.6
   H2O + (R)-S-Lactoylglutathione -> Reduced glutathione + H+ + D-Lactate  (cytosol)
   Genes: GLO2
2. lactoylglutathione lyase, EC 4.4.1.5
   Reduced glutathione + Methylglyoxal -> (R)-S-Lactoylglutathione  (cytosol)
   Genes: GLO1
Subsystem: Methylglyoxal Metabolism

1. glutathione peridoxase, EC 1.11.1.9
   2 Reduced glutathione + Hydrogen peroxide <-> 2 H2O + Oxidized glutathione  (cytosol)
   Genes: GPX1 or GPX2 or HYR1
Subsystem: Glutathione metabolism

1. HCO3 equilibration reaction, EC 4.2.1.1
   H2O + CO2 <-> H+ + Bicarbonate  (cytosol)
Subsystem: Butanoate metabolism

1. R HCO3 equilibrium - reaction-nuclear, EC 4.2.1.1
   CO2 + H2O <-> Bicarbonate + H+  (nucleus)
Subsystem: --

1. R Itaconate-CoA ligase-ADP forming- - mitochondrial, EC 6.2.1.5
   CoA + ATP + M Itaconate - <-> M Itaconyl CoA - + ADP + Phosphate  (mitochondria)
   Genes: LSC1 and LSC2
Subsystem: C5-Branched dibasic acid metabolism

1. R myo Inositol 1 phosphate - synthase, EC 5.5.1.4
   D-Glucose 6-phosphate -> 1D-myo-Inositol 1-phosphate  (cytosol)
   Genes: INO1
Subsystem: Inositol phosphate metabolism

1. MTHFR3, EC 1.5.1.20
   5,10-Methylenetetrahydrofolate + NADPH + H+ -> 5-Methyltetrahydrofolate + NADP+  (cytosol)
   Genes: MET12 or MET13
Subsystem: Cofactor biosynthesis: Folate biosynthesis

1. R - NAPRTase, EC 2.4.2.11
   5-Phospho-alpha-D-ribose 1-diphosphate + H+ + Nicotinate -> Diphosphate + Nicotinate D-ribonucleotide  (cytosol)
   Genes: NPT1
Subsystem: Nicotinate and nicotinamide metabolism

1. R nicotinamide nucleotide - adenylyltransferase-mitochondrial, EC 2.7.7.1, 2.7.7.18
   NMN + ATP + H+ -> NAD+ + Diphosphate  (mitochondria)
   Genes: NMA1
2. R nicotinate nucleotide - adenylyltransferase-mitochondrial, EC 2.7.7.1, 2.7.7.18
   ATP + Nicotinate D-ribonucleotide + H+ -> Deamino-NAD+ + Diphosphate  (mitochondria)
   Genes: NMA1
Subsystem: NAD Metabolism

1. R pyruvate - carboxylase, EC 6.4.1.1
   Pyruvate + ATP + Bicarbonate -> ADP + Phosphate + H+ + Oxaloacetate  (cytosol)
   Genes: PYC1 or PYC2
Subsystem: TCA cycle

1. R pyridoxine - oxidase, EC 1.1.3.12, 1.4.3.5
   O2 + Pyridoxine <-> Pyridoxal + Hydrogen peroxide  (cytosol)
   Genes: PDX3
Subsystem: Vitamin B6 metabolism

1. R pyridoxal - oxidase, EC 1.4.3.5
   2 H2O + Pyridoxal + 0.5 O2 + Ammonium <-> Pyridoxamine + 2 Hydrogen peroxide  (cytosol)
   Genes: PDX3
Subsystem: Pyridoxine Metabolism

1. R pyruvate peroxisomal transport via proton - symport
   Pyruvate [cytosol] + H+ [cytosol] <-> H+ [peroxisome/glyoxysome] + Pyruvate [peroxisome/glyoxysome]
Subsystem: D-Alanine metabolism

1. R xylose - reductase, EC 1.1.1.21, 1.1.1.307
   NADPH + H+ + D-Xylose -> NADP+ + M Xylitol -  (cytosol)
   Genes: GRE3
Subsystem: Xylose Metabolism